Pathway: One carbon pool by folate - Bradyrhizobium sp. RDM4
KEGG pathway brar00670
Organism: Bradyrhizobium sp. RDM4 (Prokaryotes > Bacteria > Alphaproteobacteria > Bradyrhizobium)
The steps and any description are KEGG's general ones. This genome's genes are matched to them by orthology.
Only part of this genome's gene assignments is listed here.
Class: Metabolism > Metabolism of cofactors and vitamins

[Methionine degradation (module M00035, partly present)]
1. L-Methionine => S-Adenosyl-L-methionine. Orthophosphate + Diphosphate + S-Adenosyl-L-methionine <=> ATP + L-Methionine + H2O (R00177, EC 2.5.1.6). Catalysed by S-adenosylmethionine synthetase: metK (ACKN7S_22200).
2. S-Adenosyl-L-methionine => S-Adenosyl-L-homocysteine. Reaction R04858.
3. S-Adenosyl-L-homocysteine => L-Homocysteine. S-Adenosyl-L-homocysteine + H2O <=> Adenosine + L-Homocysteine (R00192, EC 3.13.2.1). Catalysed by adenosylhomocysteinase: ahcY (ACKN7S_22205).
4. L-Serine + L-Homocysteine => L-Cystathionine. Reaction R01290.

[Further reactions]
- 5,10-Methylenetetrahydrofolate <=> 5,10-Methenyltetrahydrofolate. 5,10-Methylenetetrahydrofolate + NADP+ <=> 5,10-Methenyltetrahydrofolate + NADPH (R01220, EC 1.5.1.5). Catalysed by methylenetetrahydrofolate dehydrogenase (NADP+) / methenyltetrahydrofolate cyclohydrolase: folD (ACKN7S_08405).
- 5,10-Methenyltetrahydrofolate <=> 10-Formyltetrahydrofolate. 5,10-Methenyltetrahydrofolate + H2O <=> 10-Formyltetrahydrofolate + H+ (R01655, EC 3.5.4.9). Catalysed by methylenetetrahydrofolate dehydrogenase (NADP+) / methenyltetrahydrofolate cyclohydrolase: folD.
- Tetrahydrofolate <=> 5,10-Methylenetetrahydrofolate. [Protein]-S8-aminomethyldihydrolipoyllysine + Tetrahydrofolate <=> Dihydrolipoylprotein + 5,10-Methylenetetrahydrofolate + Ammonia (R04125, EC 2.1.2.10). Catalysed by glycine cleavage system T protein (aminomethyltransferase): gcvT (ACKN7S_23010).
- 5,10-Methylenetetrahydrofolate => 5-Methyltetrahydrofolate. 5-Methyltetrahydrofolate + NAD+ <=> 5,10-Methylenetetrahydrofolate + NADH + H+ (R07168, EC 1.5.1.54). Catalysed by methylenetetrahydrofolate reductase (NADH): metF (ACKN7S_04715).
- 5,10-Methenyltetrahydrofolate => Folinic acid. Folinic acid <=> 5,10-Methenyltetrahydrofolate + H2O (R02300, EC 2.1.2.10). Catalysed by glycine cleavage system T protein (aminomethyltransferase): gcvT.
- 10-Formyltetrahydrofolate => Tetrahydrofolate. 10-Formyltetrahydrofolate + H2O <=> Formate + Tetrahydrofolate (R00944, EC 3.5.1.10). Catalysed by formyltetrahydrofolate deformylase: purU (ACKN7S_22150).
- 10-Formyltetrahydrofolate <=> Tetrahydrofolate. 10-Formyltetrahydrofolate + 1-(5'-Phosphoribosyl)-5-amino-4-imidazolecarboxamide <=> Tetrahydrofolate + 1-(5'-Phosphoribosyl)-5-formamido-4-imidazolecarboxamide (R04560, EC 2.1.2.3). Catalysed by phosphoribosylaminoimidazolecarboxamide formyltransferase / IMP cyclohydrolase: purH (ACKN7S_08560).

[Other genes on the map]
- lpdA (ACKN7S_07920): dihydrolipoyl dehydrogenase [K00382; EC 1.8.1.4]
- gcvH (ACKN7S_23005): glycine cleavage system H protein [K02437]
